Butanoate metabolism - Escherichia coli LF82
KEGG pathway elf00650
Organism: Escherichia coli LF82 (Prokaryotes > Bacteria > Enterobacteria > Escherichia)
Projected from a reference pathway through KEGG orthologs, so not all of it need apply to this organism.
Class: Metabolism > Carbohydrate metabolism

## GABA (gamma-Aminobutyrate) shunt (module M00027, complete in this genome)
Step 1: L-Glutamate => 4-Aminobutanoate. L-Glutamate <=> 4-Aminobutanoate + CO2 (R00261, EC 4.1.1.15). Catalysed by glutamate decarboxylase: gadB (LF82_0786), gadA (LF82_0785).
Step 2: 4-Aminobutanoate <=> Succinate semialdehyde. 4-Aminobutanoate + 2-Oxoglutarate <=> Succinate semialdehyde + L-Glutamate (R01648, EC 2.6.1.19). Catalysed by 4-aminobutyrate aminotransferase / (S)-3-amino-2-methylpropionate transaminase / 5-aminovalerate transaminase: gabT (LF82_0784).
Step 3: Succinate semialdehyde => Succinate. Succinate semialdehyde + NAD+ + H2O <=> Succinate + NADH + H+ (R00713, EC 1.2.1.16, 1.2.1.24). Catalysed by succinate-semialdehyde dehydrogenase / glutarate-semialdehyde dehydrogenase: gabD (LF82_0782); succinate-semialdehyde dehydrogenase: yneI (LF82_3565). Alternatively: Succinate semialdehyde + NADP+ + H2O <=> Succinate + NADPH + H+ (R00714, EC 1.2.1.16, 1.2.1.79). Catalysed by succinate-semialdehyde dehydrogenase / glutarate-semialdehyde dehydrogenase: gabD; succinate-semialdehyde dehydrogenase: yneI.

## Further reactions
Acetyl-CoA <=> Acetoacetyl-CoA. 2 Acetyl-CoA <=> CoA + Acetoacetyl-CoA (R00238, EC 2.3.1.9). Catalysed by acetyl-CoA C-acetyltransferase: yqeF (LF82_3647), atoB (LF82_0186).
Acetoacetyl-CoA <=> Acetoacetate. Acetoacetyl-CoA + Acetate <=> Acetoacetate + Acetyl-CoA (R01359, EC 2.8.3.8). Catalysed by acetate CoA/acetoacetate CoA-transferase alpha subunit: atoD (LF82_0188); acetate CoA/acetoacetate CoA-transferase beta subunit: atoA (LF82_0185); acetate CoA-transferase: ydiF (LF82_2872).
Succinate <=> Fumarate. Quinone + Succinate <=> Hydroquinone + Fumarate (R02164, EC 1.3.5.1). Catalysed by succinate dehydrogenase flavoprotein subunit: sdhA (LF82_2097); succinate dehydrogenase iron-sulfur subunit: sdhB (LF82_2098); succinate dehydrogenase cytochrome b subunit: sdhC (LF82_2099); succinate dehydrogenase membrane anchor subunit: sdhD (LF82_2100); succinate dehydrogenase flavoprotein subunit: frdA (LF82_0732); succinate dehydrogenase iron-sulfur subunit: frdB (LF82_0733); succinate dehydrogenase subunit C: frdC (LF82_0734); succinate dehydrogenase subunit D: frdD (LF82_0735).
Pyruvate => Acetyl-CoA. Acetyl-CoA + Formate <=> CoA + Pyruvate (R00212, EC 2.3.1.54). Catalysed by formate C-acetyltransferase: tdcE (LF82_2234), pflB (LF82_1622).
Pyruvate => (S)-2-Acetolactate. (S)-2-Acetolactate + CO2 <=> 2 Pyruvate (R00226, EC 2.2.1.6). Catalysed by acetolactate synthase I/II/III large subunit: ilvI (LF82_1108), ilvB (LF82_1102), ilvG (LF82_1106); acetolactate synthase I/III small subunit: ilvH (LF82_1107), ilvN (LF82_1110); acetolactate synthase II small subunit: ilvM (LF82_1109).
Pyruvate => Acetyl-CoA. 2 Reduced ferredoxin + Acetyl-CoA + CO2 + 2 H+ <=> 2 Oxidized ferredoxin + Pyruvate + CoA (R01196, EC 1.2.7.1). Catalysed by pyruvate-ferredoxin/flavodoxin oxidoreductase: ydbK (LF82_2789).
Butanal => Butanoyl-CoA. Butanal + CoA + NAD+ <=> Butanoyl-CoA + NADH + H+ (R01172, EC 1.2.1.10). Catalysed by acetaldehyde dehydrogenase / alcohol dehydrogenase: adhE (LF82_0035).
Butanoyl-CoA <=> Butanoic acid. Butanoyl-CoA + Acetate <=> Butanoic acid + Acetyl-CoA (R01179, EC 2.8.3.8). Catalysed by acetate CoA/acetoacetate CoA-transferase alpha subunit: atoD; acetate CoA/acetoacetate CoA-transferase beta subunit: atoA; acetate CoA-transferase: ydiF.
Crotonoyl-CoA <=> (S)-3-Hydroxybutanoyl-CoA. (S)-3-Hydroxybutanoyl-CoA <=> Crotonoyl-CoA + H2O (R03026, EC 4.2.1.150, 4.2.1.17). Catalysed by short-chain-enoyl-CoA hydratase: LF82_709; 3-hydroxyacyl-CoA dehydrogenase / enoyl-CoA hydratase / 3-hydroxybutyryl-CoA epimerase: fadJ (LF82_0619); 3-hydroxyacyl-CoA dehydrogenase / enoyl-CoA hydratase / 3-hydroxybutyryl-CoA epimerase / enoyl-CoA isomerase: fadB (LF82_0614).
(S)-3-Hydroxybutanoyl-CoA <=> Acetoacetyl-CoA. (S)-3-Hydroxybutanoyl-CoA + NAD+ <=> Acetoacetyl-CoA + NADH + H+ (R01975, EC 1.1.1.35). Catalysed by 3-hydroxyacyl-CoA dehydrogenase / enoyl-CoA hydratase / 3-hydroxybutyryl-CoA epimerase: fadJ; 3-hydroxyacyl-CoA dehydrogenase / enoyl-CoA hydratase / 3-hydroxybutyryl-CoA epimerase / enoyl-CoA isomerase: fadB.
(S)-3-Hydroxybutanoyl-CoA <=> (R)-3-Hydroxybutanoyl-CoA (R03276, EC 5.1.2.3). Catalysed by 3-hydroxyacyl-CoA dehydrogenase / enoyl-CoA hydratase / 3-hydroxybutyryl-CoA epimerase: fadJ; 3-hydroxyacyl-CoA dehydrogenase / enoyl-CoA hydratase / 3-hydroxybutyryl-CoA epimerase / enoyl-CoA isomerase: fadB.
4-Hydroxybutanoic acid <=> Succinate semialdehyde. 4-Hydroxybutanoic acid + NAD+ <=> Succinate semialdehyde + NADH + H+ (R01644, EC 1.1.1.61). Catalysed by 4-hydroxybutyrate dehydrogenase / sulfolactaldehyde 3-reductase: LF82_610.

## Modules complete in this genome
GABA (gamma-Aminobutyrate) shunt (M00027)
